AGORA 1.03 Anaerococcus vaginalis ATCC 51170: Butanoate metabolism
Organism: Anaerococcus vaginalis ATCC 51170
6 reactions and 4 genes.

- crotonoyl-CoA(4-) + proton + Nicotinamide adenine dinucleotide - reduced → Butanoyl-CoA + Nicotinamide adenine dinucleotide in the cytosol. acyl-CoA dehydrogenase (butanoyl-CoA), encoded by g.2788.peg.54 or g.2788.peg.553.
- acetate + Butanoyl-CoA → Acetyl-CoA + butyrate in the cytosol. Butyryl-CoA:acetate CoA-transferase, no gene assigned.
- crotonoyl-CoA(4-) + Oxidized ferredoxin + 2 proton + 2 Nicotinamide adenine dinucleotide - reduced ⇌ Butanoyl-CoA + Reduced ferredoxin + 2 Nicotinamide adenine dinucleotide in the cytosol. Conversion of crotonoyl-CoA to butyryl-CoA by Bcd-Etf complex, no gene assigned.
- Reduced ferredoxin [cytosol] + Nicotinamide adenine dinucleotide [cytosol] ⇌ Oxidized ferredoxin [cytosol] + proton [extracellular space] + Nicotinamide adenine dinucleotide - reduced [cytosol]. Ferredoxin:NAD oxidoreductase, generating a proton motive force, no gene assigned.
- Acetoacetyl-CoA + proton + Nicotinamide adenine dinucleotide phosphate - reduced → (S)-3-hydroxybutanoyl-CoA(4-) + Nicotinamide adenine dinucleotide phosphate in the cytosol. acetoacetyl-CoA reductase reversible, encoded by (g.2788.peg.1702 or g.2788.peg.424) or (g.2788.peg.1702 or g.2788.peg.424).
- (S)-3-hydroxybutanoyl-CoA(4-) ⇌ (R)-3-hydroxybutanoyl-CoA(4-) in the cytosol. (S)-3-Hydroxybutanoyl-coa[c] 3-epimerase, no gene assigned.

Genes: g.2788.peg.54, g.2788.peg.553, g.2788.peg.1702, g.2788.peg.424